Folate metabolism in Staphylococcus aureus subsp aureus C427
Subsystem of AGORA2 Staphylococcus aureus subsp aureus C427, a genome-scale metabolic model of Staphylococcus aureus subsp aureus C427, version 2.01. It holds 24 reactions and 19 genes.

1. 4-amino-4-deoxychorismate synthase (ADCS), EC 2.6.1.85
   chorismate + L-glutamine => 4-amino-4-deoxychorismate + L-glutamate  (cytosol)
   Genes: 585151.3.337_21.peg or 585151.3.338_22.peg

2. 4-aminobenzoate synthase (ADCL), EC 4.1.3.38
   4-amino-4-deoxychorismate => 4-Aminobenzoate + H+ + Pyruvate  (cytosol)
   Genes: 585151.3.339.peg

3. dihydropteroate synthase (DHPS), EC 2.5.1.15
   2-Amino-4-hydroxy-6-hydroxymethyl-7,8-dihydropteridine + 4-Aminobenzoate => Dihydropteroate + H2O  (cytosol)
   Genes: SASG_RS05095

4. dihydrofolate synthase (DHFS), EC 6.3.2.12
   ATP + Dihydropteroate + L-glutamate => ADP + 7,8-Dihydrofolate + H+ + phosphate  (cytosol)
   Genes: 585151.3.875_11_19.peg

5. dihydrofolate reductase (DHFOR2), EC 1.5.1.3
   7,8-Dihydrofolate + NADP+ <=> Folate + NADPH  (cytosol)
   Genes: SASG_RS09245

6. Dihydrofolate Reductase (DHFR), EC 1.5.1.3
   7,8-Dihydrofolate + H+ + NADPH <=> NADP+ + 5,6,7,8-Tetrahydrofolate  (cytosol)
   Genes: 585151.3.1353_12.peg

7. TetrahydrofolateL-glutamate gamma-ligase (ADP-forming) (FPGS_tm), EC 6.3.2.17
   ATP + L-glutamate + 5,6,7,8-Tetrahydrofolate => ADP + H+ + phosphate + Tetrahydrofolyl-[Glu](2)  (cytosol)
   Genes: 585151.3.875_11_19.peg

8. Formate-Tetrahydrofolate Ligase (FTHFL), EC 6.3.2.17
   ATP + Formate + 5,6,7,8-Tetrahydrofolate => 10-Formyltetrahydrofolate + ADP + phosphate  (cytosol)
   Genes: SASG_RS10960

9. Folylpolyglutamate Synthetase (10Fthf) (FPGS7), EC 6.3.2.17
   10-Formyltetrahydrofolate + ATP + 4 L-glutamate => 10-formyltetrahydrofolate-[Glu](5) + ADP + 3 H2O + H+ + phosphate  (cytosol)
   Genes: SASG_RS10635 and SASG_RS10635

10. Methenyltetrahydrofolate Cyclohydrolase (MTHFC), EC 3.5.4.9
   H2O + 5,10-Methenyltetrahydrofolate <=> 10-Formyltetrahydrofolate + H+  (cytosol)
   Genes: SASG_RS10960 or (SASG_RS07420 and SASG_RS07420)

11. dihydropteroate synthase (FOLD3), EC 2.5.1.15
   2-Amino-4-hydroxy-6-hydroxymethyl-7,8-dihydropteridine diphosphate + 4-Aminobenzoate => Dihydropteroate + Diphosphate  (cytosol)
   Genes: 585151.3.131.peg

12. alkaline phosphatase (Dihydroneopterin) (AKP1), EC 3.1.3.1
   7,8-dihydroneopterin 3-triphosphate(4-) + 3 H2O => Dihydroneopterin + 2 H+ + 3 phosphate  (cytosol)
   Genes: SASG_RS15905 or SASG_RS0104280

13. dihydroneopterin aldolase (DHNPA), EC 4.1.2.25
   Dihydroneopterin => 2-Amino-4-hydroxy-6-hydroxymethyl-7,8-dihydropteridine + glycolaldehyde  (cytosol)
   Genes: 585151.3.132_7.peg

14. 2-amino-4-hydroxy-6-hydroxymethyldihydropteridine diphosphokinase (HPPK), EC 2.7.6.3
   2-Amino-4-hydroxy-6-hydroxymethyl-7,8-dihydropteridine + ATP => 2-Amino-4-hydroxy-6-hydroxymethyl-7,8-dihydropteridine diphosphate + AMP + H+  (cytosol)
   Genes: 585151.3.133.peg

15. Meso-diaminopimelate D-dehydrogenase (DAPMDH), EC 1.4.1.16
   meso-2,6-Diaminoheptanedioate + H2O + NADP+ <=> H+ + L-2-Amino-6-oxopimelate + NADPH + Ammonium  (cytosol)
   Genes: 585151.3.1327.peg

16. Dihydroneopterin triphosphate pyrophosphatase (DNTPPA), EC 3.6.1.-
   7,8-dihydroneopterin 3-triphosphate(4-) + H2O => Dihydroneopterin monophosphate + H+ + Diphosphate  (cytosol)

17. Dihydroneopterin monophosphate dephosphorylase (DNMPPA), EC 3.6.1.-
   Dihydroneopterin monophosphate + H2O => Dihydroneopterin + phosphate  (cytosol)

18. 5-Formethyltetrahydrofolate Cyclo-Ligase (FTHFCL), EC 6.3.3.2
   5-formyltetrahydrofolate(2-) + ATP => ADP + 5,10-Methenyltetrahydrofolate + phosphate  (cytosol)
   Genes: SASG_RS10145

19. Methylenetetrahydrofolate Dehydrogenase (NADP) (MTHFD), EC 1.5.1.5
   5,10-Methylenetetrahydrofolate + NADP+ <=> 5,10-Methenyltetrahydrofolate + NADPH  (cytosol)
   Genes: SASG_RS07420 and SASG_RS07420

20. methylenetetrahydrofolate reductase NADPH2 (METFR), EC 1.5.1.20
   5-Methyltetrahydrofolate + NADP+ <=> 2 H+ + 5,10-Methylenetetrahydrofolate + NADPH  (cytosol)
   Genes: SASG_RS18015

21. GTP 7, 8-8, 9-Dihydrolase (r0120), EC 3.5.4.16
   GTP + H2O => Formamidopyrimidine nucleoside triphosphate  (cytosol)
   Genes: SASG_RS05405

22. Formamidopyrimidine Nucleoside Triphosphate 7, 8-8, 9-Dihydrolase (r0775), EC 3.5.4.16
   Formamidopyrimidine nucleoside triphosphate + H2O => 2,5-Diaminopyrimidine nucleoside triphosphate + Formate + H+  (cytosol)
   Genes: SASG_RS05405

23. GTP 7, 8-8, 9-Dihydrolase (r0777), EC 3.5.4.16
   2,5-Diaminopyrimidine nucleoside triphosphate => 2,5-Diamino-6-(5-triphosphoryl-3,4-trihydroxy-2-oxopentyl)- amino-4-oxopyrimidine  (cytosol)
   Genes: SASG_RS05405

24. 2-Amino-4-Hydroxy-6- (Erythro-1, 2, 3-Trihydroxypropyl) Dihydropteridine Triphosphate 7, 8-8, 9-Dihydrolase (r0708), EC 3.5.4.16
   7,8-dihydroneopterin 3-triphosphate(4-) + H2O => 2,5-Diamino-6-(5-triphosphoryl-3,4-trihydroxy-2-oxopentyl)- amino-4-oxopyrimidine  (cytosol)
   Genes: SASG_RS05405

Genes: 585151.3.339.peg, 585151.3.337_21.peg, 585151.3.338_22.peg, SASG_RS15905, SASG_RS0104280, 585151.3.1327.peg, SASG_RS09245, 585151.3.1353_12.peg, 585151.3.875_11_19.peg, 585151.3.132_7.peg, SASG_RS05095, 585151.3.131.peg, SASG_RS10635, SASG_RS10145, SASG_RS10960, 585151.3.133.peg, SASG_RS18015, SASG_RS07420, SASG_RS05405